Pathway: Degradation of aromatic compounds - Maribacter sp. 1_2014MBL_MicDiv
KEGG pathway marm01220
Organism: Maribacter sp. 1_2014MBL_MicDiv (Prokaryotes > Bacteria > Bacteroidota > Maribacter)
The steps and any description are KEGG's general ones. This genome's genes are matched to them by orthology.
Class: Pathway map

Microorganisms are known to be capable of degrading diverse chemical substances including man-made chemicals in the environment that are mostly aromatic compounds. This diagram illustrates combination patterns of reaction modules for biodegradation of aromatic compounds, consisting of three main types of ring dihydroxylation modules, followed by meta- or ortho-cleavage modules, together with an optional preprocessing module for converting methyl group to carboxyl group on the aromatic ring.

## Reactions
  4-Hydroxy-2-oxopentanoate => Pyruvate + Acetaldehyde. Acetaldehyde + Pyruvate <=> 4-Hydroxy-2-oxopentanoate (R00750, EC 4.1.3.39). Catalysed by 4-hydroxy 2-oxovalerate aldolase: YQ22_08335.
  trans-Cinnamate => cis-3-(3-Carboxyethenyl)-3,5-cyclohexadiene-1,2-diol. trans-Cinnamate + Oxygen + NADH + H+ <=> cis-3-(3-Carboxyethenyl)-3,5-cyclohexadiene-1,2-diol + NAD+ (R06783, EC 1.14.12.19). Catalysed by 3-phenylpropionate/trans-cinnamate dioxygenase ferredoxin reductase component: YQ22_01785.
  2-Oxo-2,3-dihydrofuran-5-acetate => 3-Oxoadipate. 2-Oxo-2,3-dihydrofuran-5-acetate + H2O <=> 3-Oxoadipate (R02991, EC 3.1.1.24). Catalysed by 3-oxoadipate enol-lactonase / 4-carboxymuconolactone decarboxylase: YQ22_04985.
  3,4-Dihydroxybenzoate => 3-Carboxy-cis,cis-muconate. 3,4-Dihydroxybenzoate + Oxygen <=> 3-Carboxy-cis,cis-muconate (R01631, EC 1.13.11.3). Catalysed by protocatechuate 3,4-dioxygenase, alpha subunit: YQ22_04975; protocatechuate 3,4-dioxygenase, beta subunit: YQ22_04970.
  3-Carboxy-cis,cis-muconate => 2-Carboxy-2,5-dihydro-5-oxofuran-2-acetate. 2-Carboxy-2,5-dihydro-5-oxofuran-2-acetate <=> 3-Carboxy-cis,cis-muconate (R03307, EC 5.5.1.2). Catalysed by 3-carboxy-cis,cis-muconate cycloisomerase: YQ22_04980.
  2-Carboxy-2,5-dihydro-5-oxofuran-2-acetate => 2-Oxo-2,3-dihydrofuran-5-acetate. 2-Carboxy-2,5-dihydro-5-oxofuran-2-acetate <=> 2-Oxo-2,3-dihydrofuran-5-acetate + CO2 (R03470, EC 4.1.1.44). Catalysed by 3-oxoadipate enol-lactonase / 4-carboxymuconolactone decarboxylase: YQ22_04985.
  4-Hydroxybenzoate => 3,4-Dihydroxybenzoate. 4-Hydroxybenzoate + Oxygen + NADPH + H+ <=> 3,4-Dihydroxybenzoate + NADP+ + H2O (R01298, EC 1.14.13.2). Catalysed by p-hydroxybenzoate 3-monooxygenase: YQ22_04990.
  epsilon-Caprolactone => 6-Hydroxyhexanoic acid. epsilon-Caprolactone + H2O <=> 6-Hydroxyhexanoic acid (R03751, EC 3.1.1.17). Catalysed by gluconolactonase: YQ22_13570.
  Phenylpropanoate => cis-3-(Carboxy-ethyl)-3,5-cyclo-hexadiene-1,2-diol. Phenylpropanoate + Oxygen + NADH + H+ <=> cis-3-(Carboxy-ethyl)-3,5-cyclo-hexadiene-1,2-diol + NAD+ (R06782, EC 1.14.12.19). Catalysed by 3-phenylpropionate/trans-cinnamate dioxygenase ferredoxin reductase component: YQ22_01785.
